One subsystem of iCN718 strain model 1096996.4, a genome-scale metabolic model of Acinetobacter baumannii strain 1096996.4: 20 reactions and 13 genes.

- L-Glutamyl-tRNA(Glu) + H+ + NADPH -> L-Glutamate 1-semialdehyde + NADP+ + TRNA (Glu) in the cytosol. Glutamyl-tRNA reductase (EC 1.2.1.70), encoded by ABAYE2976.
- L-Glutamate 1-semialdehyde -> 5-Amino-4-oxopentanoate in the cytosol. Glutamate-1-semialdehyde aminotransferase (EC 5.4.3.8), encoded by ABAYE1011.
- 2 5-Amino-4-oxopentanoate -> 2 H2O + H+ + Porphobilinogen in the cytosol. Porphobilinogen synthase (EC 4.2.1.24), encoded by ABAYE2909.
- H2O + 4 Porphobilinogen -> Hydroxymethylbilane + 4 Ammonium in the cytosol. Hydroxymethylbilane synthase (EC 2.5.1.61, 4.3.1.8), encoded by ABAYE3508.
- Hydroxymethylbilane -> H2O + Uroporphyrinogen III in the cytosol. Uroporphyrinogen-III synthase (EC 4.2.1.75), encoded by ABAYE3507.
- 2 S-Adenosyl-L-methionine + Uroporphyrinogen III <-> 2 S-Adenosyl-L-homocysteine + Dihydrosirohydrochlorin + H+ in the cytosol. Uroporphyrinogen methyltransferase (EC 2.1.1.107), encoded by ABAYE0758.
- Dihydrosirohydrochlorin + H+ + NADP+ -> NADPH + Sirohydrochlorin in the cytosol. PC2DHG, encoded by ABAYE0758.
- Fe2+ + Sirohydrochlorin -> 3 H+ + Siroheme C42H36FeN4O16 in the cytosol. Sirohydrochlorin ferrochelatase (EC 4.99.1.4), encoded by ABAYE0758.
- 4 H+ + Uroporphyrinogen III -> 4 CO2 + Coproporphyrinogen III in the cytosol. Uroporphyrinogen decarboxylase (uroporphyrinogen III) (EC 4.1.1.37), encoded by ABAYE1106.
- 2 S-Adenosyl-L-methionine + Coproporphyrinogen III -> 2 CO2 + 2 5'-Deoxyadenosine + 2 L-Methionine + Protoporphyrinogen IX in the cytosol. Oxygen Independent coproporphyrinogen-III oxidase (EC 1.3.98.3, 1.3.99.22), encoded by ABAYE3379.
- Fe2+ + Protoporphyrin -> 2 H+ + Protoheme C34H30FeN4O4 in the cytosol. Ferrochelatase (EC 4.99.1.1), encoded by ABAYE3393.
- Farnesyl diphosphate + H2O + Protoheme C34H30FeN4O4 <-> Heme O C49H56FeN4O5 + Diphosphate in the cytosol. Heme O synthase (EC 2.5.1.-), encoded by ABAYE1385.
- ATP C10H12N5O13P3 + Cob(I)alamin + H+ -> Adenosylcobalamin + Inorganic triphosphate in the cytosol. Cob(I)alamin adenosyltransferase (EC 2.5.1.17), encoded by ABAYE0605.
- ATP C10H12N5O13P3 + Cobinamide + H+ <-> Adenosyl cobinamide + Inorganic triphosphate in the cytosol. Cobinamide adenyltransferase (EC 2.5.1.17), encoded by ABAYE0605.
- Adenosyl cobinamide + ATP C10H12N5O13P3 -> Adenosyl cobinamide phosphate + ADP C10H12N5O10P2 + H+ in the cytosol. Adenosyl cobinamide kinase (EC 2.7.1.156), encoded by ABAYE1994.
- Adenosyl cobinamide phosphate + GTP C10H12N5O14P3 + H+ -> Adenosine-GDP-cobinamide + Diphosphate in the cytosol. Adenosyl cobinamide phosphate guanyltransferase (EC 2.7.7.62), encoded by ABAYE1994.
- Adenosine-GDP-cobinamide + N1-(alpha-D-ribosyl)-5,6-dimethylbenzimidazole -> Adenosylcobalamin + GMP C10H12N5O8P + H+ in the cytosol. Adenosylcobalamin 5'-phosphate synthase (EC 2.7.8.26), encoded by ABAYE1990.
- Adenosyl cobinamide + GTP C10H12N5O14P3 -> Adenosyl cobinamide phosphate + GDP C10H12N5O11P2 + H+ in the cytosol. GDOCBIK, encoded by ABAYE1994.
- ATP C10H12N5O13P3 + Cob(I)yrinate a,c diamide + H+ <-> Adenosyl cobyrinate diamide + Inorganic triphosphate in the cytosol. Cob(I)yrinic acid a,c-diamide adenosyltransferase (EC 2.5.1.17), encoded by ABAYE0605.
- 4 H+ + Uroporphyrinogen I <-> 4 CO2 + Coproporphyrinogen I in the cytosol. Uroporphyrinogen decarboxylase (uroporphyrinogen I) (EC 4.1.1.37), encoded by ABAYE1106.

Subsystem: Porphyrin and chlorophyll metabolism